# Cardiolipin Biosynthesis CL(a-13:0/i-21:0/a-25:0/a-21:0) (SMP0048249, PW049155)

Organism: Homo sapiens
Category: Disease

## Reactions and transport
1. NADH + Dihydroxyacetone phosphate + Hydrogen Ion => NAD + Glycerol 3-phosphate; catalyst: Glycerol-3-phosphate dehydrogenase [NAD(+)], cytoplasmic (GPD1)
2. Anteisotridecanoyl-CoA + Glycerol 3-phosphate => Coenzyme A + LPA(a-13:0/0:0); catalyst: Glycerol-3-phosphate acyltransferase 1, mitochondrial (GPAM)
3. Isoheneicosanoyl-CoA + LPA(a-13:0/0:0) => Coenzyme A + PA(a-13:0/i-21:0); catalyst: 1-acyl-sn-glycerol-3-phosphate acyltransferase epsilon (AGPAT5)
4. Cytidine triphosphate + PA(a-13:0/i-21:0) => CDP-DG(a-13:0/i-21:0) + Pyrophosphate; catalyst: Phosphatidate cytidylyltransferase 2 (CDS2); EC 2.7.7.41
5. CDP-DG(a-13:0/i-21:0) + Glycerol 3-phosphate => Cytidine monophosphate + PGP(a-13:0/i-21:0); catalyst: CDP-diacylglycerol--glycerol-3-phosphate 3-phosphatidyltransferase, mitochondrial (PGS1); EC 2.7.8.5
6. PGP(a-13:0/i-21:0) + Water => PG(a-13:0/i-21:0) + Phosphate; catalyst: Phosphatidylglycerophosphatase and protein-tyrosine phosphatase 1 (PTPMT1)
7. PG(a-13:0/i-21:0) + CDP-DG(a-25:0/a-21:0) => Cytidine monophosphate + CL(a-13:0/i-21:0/a-25:0/a-21:0); catalyst: Cardiolipin synthase (CRLS1)

## Linked pathways
Glycolysis via Dihydroxyacetone phosphate

## Proteins
Phosphatidate cytidylyltransferase 2 (CDS2, O95674); Cardiolipin synthase (CRLS1, Q9UJA2); CDP-diacylglycerol--glycerol-3-phosphate 3-phosphatidyltransferase, mitochondrial (PGS1, Q32NB8); Glycerol-3-phosphate acyltransferase 1, mitochondrial (GPAM, Q9HCL2); Glycerol-3-phosphate dehydrogenase [NAD(+)], cytoplasmic (GPD1, P21695); Phosphatidylglycerophosphatase and protein-tyrosine phosphatase 1 (PTPMT1, Q8WUK0); 1-acyl-sn-glycerol-3-phosphate acyltransferase epsilon (AGPAT5, Q9NUQ2)

## Metabolites
Anteisotridecanoyl-CoA; CDP-DG(a-13:0/i-21:0); CDP-DG(a-25:0/a-21:0); CL(a-13:0/i-21:0/a-25:0/a-21:0); Coenzyme A; Cytidine monophosphate; Cytidine triphosphate; Dihydroxyacetone phosphate; Glycerol 3-phosphate; Hydrogen Ion; Isoheneicosanoyl-CoA; LPA(a-13:0/0:0); NAD; NADH; PA(a-13:0/i-21:0); PG(a-13:0/i-21:0); PGP(a-13:0/i-21:0); Phosphate; Pyrophosphate; Water

## Description
Cardiolipin (CL) is an important component of the inner mitochondrial membrane where it constitutes about 20% of the total lipid composition. It is essential for the optimal function of numerous enzymes that are involved in mitochondrial energy metabolism. (Wikipedia) Cardiolipin biosynthesis occurs mainly in the mitochondria, but there also exists an alternative synthesis route for CDP-diacylglycerol that takes place in the endoplasmic reticulum. This second route may supplement this pathway. All membrane-localized enzymes are coloured dark green in the image. First, dihydroxyacetone phosphate (or glycerone phosphate) from glycolysis is used by the cytosolic enzyme glycerol-3-phosphate dehydrogenase [NAD(+)] to synthesize sn-glycerol 3-phosphate. Second, the mitochondrial outer membrane enzyme glycerol-3-phosphate acyltransferase esterifies an acyl-group to the sn-1 position of sn-glycerol 3-phosphate to form 1-acyl-sn-glycerol 3-phosphate (lysophosphatidic acid or LPA). Third, the enzyme 1-acyl-sn-glycerol-3-phosphate acyltransferase converts LPA into phosphatidic acid (PA or 1,2-diacyl-sn-glycerol 3-phosphate) by esterifying an acyl-group to the sn-2 position of the glycerol backbone. PA is then transferred to the inner mitochondrial membrane to continue cardiolipin synthesis. Fourth, magnesium-dependent phosphatidate cytidylyltransferase catalyzes the conversion of PA into CDP-diacylglycerol. Fifth, CDP-diacylglycerol--glycerol-3-phosphate 3-phosphatidyltransferase synthesizes phosphatidylglycerophosphate (PGP). Sixth, phosphatidylglycerophosphatase and protein-tyrosine phosphatase dephosphorylates PGP to form phosphatidylglycerol (PG). Last, cardiolipin synthase catalyzes the synthesis of cardiolipin by transferring a phosphatidyl group from a second CDP-diacylglycerol to PG. It requires a divalent metal cation cofactor. Newly synthesized cardiolipins undergo remodeling, a process carried out by the enzyme tafazzin. A mutated tafazzin gene disrupts this post-synthetic remodeling and causes Barth syndrome (BTHS), an X-linked human disease (PMID: 16973164). BTHS patients seem to lack acyl specificity and consequently, many potential cardiolipin species can exist (PMID: 16226238).

## References
PMID 16678169, PMID 21173190, PMID 22409430, PMID 18238778, PMID 16460752, PMID 24549054, PMID 7772607, PMID 14702039, PMID 17974005